# Spermidine Biosynthesis and Metabolism (SMP0500666)

Organism: Bacteroides sp. D1
Category: Metabolite Pathway / Metabolic
Propagated by homology from SMP0002097

## Description
Spermidine metabolism starts with S-adenosyl-L-methionine reacting with a hydrogen ion through a adenosylmethionine decarboxylase resulting in the release of a carbon dioxide and a S-adenosyl 3-(methylthio)propylamine. The later compound in turn reacts with putrescine resulting in the release of a hydrogen ion, a spermidine and a S-methyl-5'-thioadenosine. S-methyl-5'-thioadenosine in turn reacts with a water molecule through a 5-methylthioadenosine nucleosidase resulting in the release of a adenine and a S-methyl-5-thio-D-ribose which in in turn is released into the environment.